AGORA2 Streptococcus sanguinis SK353: Folate metabolism
Organism: Streptococcus sanguinis SK353
29 reactions and 36 genes.

- chorismate + L-glutamine => 4-amino-4-deoxychorismate + L-glutamate in the cytosol. 4-amino-4-deoxychorismate synthase (EC 2.6.1.85), encoded by 888815.3.1177_21.peg or 888815.3.1397_22.peg.
- 4-amino-4-deoxychorismate => 4-Aminobenzoate + H+ + Pyruvate in the cytosol. 4-aminobenzoate synthase (EC 4.1.3.38), encoded by 888815.3.1397_22.peg.
- 2-Amino-4-hydroxy-6-hydroxymethyl-7,8-dihydropteridine + 4-Aminobenzoate => Dihydropteroate + H2O in the cytosol. dihydropteroate synthase (EC 2.5.1.15), encoded by (WP_002898623.1 or HMPREF9388_RS03195) or WP_002897287.1.
- ATP + Dihydropteroate + L-glutamate => ADP + 7,8-Dihydrofolate + H+ + phosphate in the cytosol. dihydrofolate synthase (EC 6.3.2.12), encoded by 888815.3.1589_11_19.peg or 888815.3.2070_11_19.peg.
- 7,8-Dihydrofolate + NADP+ <=> Folate + NADPH in the cytosol. dihydrofolate reductase (EC 1.5.1.3), encoded by HMPREF9388_RS01710 or WP_002897636.1 or HMPREF9388_RS07265.
- 7,8-Dihydrofolate + H+ + NADPH <=> NADP+ + 5,6,7,8-Tetrahydrofolate in the cytosol. Dihydrofolate Reductase (EC 1.5.1.3), encoded by 888815.3.756_12.peg.
- 5-formyltetrahydrofolate(2-) + L-glutamate <=> H+ + N-Formyl-L-glutamate + 5,6,7,8-Tetrahydrofolate in the cytosol. 5-Formyltetrahydrofolate:L-glutamate N-formiminotransferase, encoded by HMPREF9388_RS10585 or WP_002905187.1.
- ATP + L-glutamate + 5,6,7,8-Tetrahydrofolate => ADP + H+ + phosphate + Tetrahydrofolyl-[Glu](2) in the cytosol. TetrahydrofolateL-glutamate gamma-ligase (ADP-forming) (EC 6.3.2.17), encoded by 888815.3.1589_11_19.peg or 888815.3.2070_11_19.peg.
- ATP + Formate + 5,6,7,8-Tetrahydrofolate => 10-Formyltetrahydrofolate + ADP + phosphate in the cytosol. Formate-Tetrahydrofolate Ligase (EC 6.3.2.17), encoded by WP_032914976.1 or WP_002897541.1 or HMPREF9388_RS07730 or HMPREF9388_RS04240.
- 10-Formyltetrahydrofolate + ATP + 4 L-glutamate => 10-formyltetrahydrofolate-[Glu](5) + ADP + 3 H2O + H+ + phosphate in the cytosol. Folylpolyglutamate Synthetase (10Fthf) (EC 6.3.2.17), encoded by (WP_002898622.1 or WP_032915102.1 or HMPREF9388_RS00800 or HMPREF9388_RS03200) and (HMPREF9388_RS00800 or HMPREF9388_RS03200).
- H2O + 5,10-Methenyltetrahydrofolate <=> 10-Formyltetrahydrofolate + H+ in the cytosol. Methenyltetrahydrofolate Cyclohydrolase (EC 3.5.4.9), encoded by (HMPREF9388_RS07730 or HMPREF9388_RS04240 or WP_002897541.1 or WP_032914976.1) or (HMPREF9388_RS05405 and HMPREF9388_RS05405).
- 5-Formiminotetrahydrofolate + L-glutamate <=> N-Formimidoyl-L-glutamate + H+ + 5,6,7,8-Tetrahydrofolate in the cytosol. Glutamate formiminotransferase (EC 2.1.2.5) @ Glutamate formyltransferase, encoded by (HMPREF9388_RS04250 or WP_002898300.1) or (WP_002905187.1 or HMPREF9388_RS10585).
- Glycine + NAD+ + 5,6,7,8-Tetrahydrofolate => CO2 + 5,10-Methylenetetrahydrofolate + NADH + Ammonium in the cytosol. Glycine Cleavage System (EC 2.1.2.10), encoded by HMPREF9388_RS02345 or WP_002894333.1.
- 5-Methyltetrahydrofolate + NADP+ <=> 2 H+ + 5,10-Methylenetetrahydrofolate + NADPH in the cytosol. methylenetetrahydrofolate reductase NADPH2 (EC 1.5.1.20), encoded by HMPREF9388_RS04165.
- 5,10-Methylenetetrahydrofolate + NADP+ <=> 5,10-Methenyltetrahydrofolate + NADPH in the cytosol. Methylenetetrahydrofolate Dehydrogenase (NADP) (EC 1.5.1.5), encoded by HMPREF9388_RS05405 and HMPREF9388_RS05405.
- 5-formyltetrahydrofolate(2-) + H+ <=> H2O + 5,10-Methenyltetrahydrofolate in the cytosol. aminomethyltransferase, encoded by WP_002894333.1 or HMPREF9388_RS02345.
- 5-Formiminotetrahydrofolate + 2 H+ <=> 5,10-Methenyltetrahydrofolate + Ammonium in the cytosol. Formiminotetrahydrofolate Cyclodeaminase (Ec 4.3.1.4) (EC 3.2.1.18), encoded by HMPREF9388_RS04245.
- N2-Formyl-N1-(5-phospho-D-ribosyl)glycinamide + 2 H+ + 5,6,7,8-Tetrahydrofolate <=> N1-(5-Phospho-D-ribosyl)glycinamide + H2O + 5,10-Methenyltetrahydrofolate in the cytosol. rxn03005, encoded by HMPREF9388_RS02345 or WP_002894333.1.
- 2-Amino-4-hydroxy-6-hydroxymethyl-7,8-dihydropteridine diphosphate + 4-Aminobenzoate => Dihydropteroate + Diphosphate in the cytosol. dihydropteroate synthase (EC 2.5.1.15), encoded by 888815.3.1590.peg.
- 7,8-dihydroneopterin 3-triphosphate(4-) + 3 H2O => Dihydroneopterin + 2 H+ + 3 phosphate in the cytosol. alkaline phosphatase (Dihydroneopterin) (EC 3.1.3.1), encoded by DQM63_RS07175 [WP_002897278.1].
- Dihydroneopterin => 2-Amino-4-hydroxy-6-hydroxymethyl-7,8-dihydropteridine + glycolaldehyde in the cytosol. dihydroneopterin aldolase (EC 4.1.2.25), encoded by 888815.3.1587_7.peg.
- 2-Amino-4-hydroxy-6-hydroxymethyl-7,8-dihydropteridine + ATP => 2-Amino-4-hydroxy-6-hydroxymethyl-7,8-dihydropteridine diphosphate + AMP + H+ in the cytosol. 2-amino-4-hydroxy-6-hydroxymethyldihydropteridine diphosphokinase (EC 2.7.6.3), encoded by 888815.3.1587_7.peg.
- meso-2,6-Diaminoheptanedioate + H2O + NADP+ <=> H+ + L-2-Amino-6-oxopimelate + NADPH + Ammonium in the cytosol. Meso-diaminopimelate D-dehydrogenase (EC 1.4.1.16), encoded by 888815.3.143.peg.
- 7,8-dihydroneopterin 3-triphosphate(4-) + H2O => Dihydroneopterin monophosphate + H+ + Diphosphate in the cytosol. Dihydroneopterin triphosphate pyrophosphatase (EC 3.6.1.-), encoded by 888815.3.966_4.peg.
- 5-formyltetrahydrofolate(2-) + ATP => ADP + 5,10-Methenyltetrahydrofolate + phosphate in the cytosol. 5-Formethyltetrahydrofolate Cyclo-Ligase (EC 6.3.3.2), encoded by WP_002893964.1 or HMPREF9388_RS01125.
- GTP + H2O => Formamidopyrimidine nucleoside triphosphate in the cytosol. GTP 7, 8-8, 9-Dihydrolase (EC 3.5.4.16), encoded by HMPREF9388_RS03205.
- Formamidopyrimidine nucleoside triphosphate + H2O => 2,5-Diaminopyrimidine nucleoside triphosphate + Formate + H+ in the cytosol. Formamidopyrimidine Nucleoside Triphosphate 7, 8-8, 9-Dihydrolase (EC 3.5.4.16), encoded by HMPREF9388_RS03205.
- 2,5-Diaminopyrimidine nucleoside triphosphate => 2,5-Diamino-6-(5-triphosphoryl-3,4-trihydroxy-2-oxopentyl)- amino-4-oxopyrimidine in the cytosol. GTP 7, 8-8, 9-Dihydrolase (EC 3.5.4.16), encoded by HMPREF9388_RS03205.
- 7,8-dihydroneopterin 3-triphosphate(4-) + H2O => 2,5-Diamino-6-(5-triphosphoryl-3,4-trihydroxy-2-oxopentyl)- amino-4-oxopyrimidine in the cytosol. 2-Amino-4-Hydroxy-6- (Erythro-1, 2, 3-Trihydroxypropyl) Dihydropteridine Triphosphate 7, 8-8, 9-Dihydrolase (EC 3.5.4.16), encoded by HMPREF9388_RS03205.

Genes: HMPREF9388_RS10585, WP_002905187.1, 888815.3.1397_22.peg, 888815.3.1177_21.peg, DQM63_RS07175, 888815.3.143.peg, HMPREF9388_RS01710, WP_002897636.1, HMPREF9388_RS07265, 888815.3.756_12.peg, 888815.3.1589_11_19.peg, 888815.3.2070_11_19.peg, 888815.3.1587_7.peg, WP_002898623.1, HMPREF9388_RS03195, WP_002897287.1, 888815.3.966_4.peg, 888815.3.1590.peg, WP_002894333.1, HMPREF9388_RS02345, HMPREF9388_RS04245, WP_002898622.1, WP_032915102.1, HMPREF9388_RS00800, HMPREF9388_RS03200, WP_002893964.1, HMPREF9388_RS01125, WP_032914976.1, WP_002897541.1, HMPREF9388_RS07730, HMPREF9388_RS04240, HMPREF9388_RS04250, WP_002898300.1, HMPREF9388_RS04165, HMPREF9388_RS05405, HMPREF9388_RS03205